# D-Arabinose Degradation I (SMP0342449)

Organism: Citrobacter freundii ATCC 8090 = MTCC 1658
Category: Metabolite Pathway / Metabolic
Propagated by homology from SMP0002052

## Summary
Wild-Type E.coli K-12 can not directly use D-arabinose as a sole source of carbon and energy; hence, E.coli uses the enzymes of the fucose degradation pathway to degrade D-arabinose for further utilization. D-arabinose can be metabolized to form dihydroxy-acetone phosphate for entering the central metabolism. Glycolaldehyde can be further catalyzed to form glycolic acid by lactaldehyde dehydrogenase.